A KEGG organism pathway
Organism: Sphingomonas sp. NIC1 (Prokaryotes > Bacteria > Alphaproteobacteria > Sphingomonas)
Genes are placed on KEGG's reference pathway by orthology. The organism may not use every step.

Genes
* A7E77_02690: preprotein translocase subunit SecY [K03076]
* A7E77_02835: preprotein translocase subunit SecE [K03073]
* A7E77_00460: preprotein translocase subunit SecG [K03075]
* A7E77_14860: protein-export membrane protein SecD [K03072]
* A7E77_14855: protein-export membrane protein SecF [K03074]
* A7E77_14865: preprotein translocase subunit YajC [K03210]
* A7E77_13350: membrane protein insertase YidC [K03217]
* A7E77_14335: preprotein translocase subunit SecA [K03070; EC 7.4.2.8]
* A7E77_13310: protein-export chaperone SecB [K03071]
* A7E77_12560: signal recognition particle protein [K03106; EC 3.6.5.4]
* ffs (A7E77_11005): signal recognition particle sRNA small type [K01983]
* A7E77_12545: signal recognition particle-docking protein FtsY [K03110]
* A7E77_03145: preprotein translocase subunit TatA [K03116]
* A7E77_03140: twin arginine-targeting protein translocase TatB [K03117]
* A7E77_03135: twin arginine-targeting protein translocase TatC [K03118]
* A7E77_07980: signal peptidase I [K03100; EC 3.4.21.89]
* A7E77_10490: signal peptidase I [K03100; EC 3.4.21.89]
* A7E77_09755: signal peptidase II [K03101; EC 3.4.23.36]

This pathway is Protein export - Sphingomonas sp. NIC1.
KEGG pathway snj03060
Class: Genetic Information Processing > Folding, sorting and degradation
